C_comes_ATCC27758 (cumbof/muODE): fatty acid elongation -- saturated
Organism: an organism or community that the file does not name
88 reactions and 5 genes.

1. Dodecanoyl-[acyl-carrier protein]:malonyl-CoA C-acyltransferase(decarboxylating, oxoacyl- and enoyl-reducing) (rxn05324_c0), EC 1.3.1.9
   H+ + NADH + (2E)-Dodecenoyl-[acp] => NAD + Dodecanoyl-ACP  (cytosol)
   Genes: NZ_DS499514_1_3 or NZ_DS499546_1_42

2. dodecanoyl-[acyl-carrier-protein]:malonyl-[acyl-carrier-protein] C-acyltransferase (decarboxylating) (rxn05345_c0), EC 2.3.1.179, 2.3.1.41
   H+ + Dodecanoyl-ACP + Malonyl-acyl-carrierprotein- => CO2 + 3-oxotetradecanoyl-acp + ACP  (cytosol)
   Genes: NZ_DS499514_1_3 or NZ_DS499546_1_41 or NZ_DS499546_1_44

3. (3R)-3-Hydroxytetradecanoyl-[acyl-carrier-protein]:NADP+ oxidoreductase (rxn05342_c0), EC 2.3.1.85, 2.3.1.86
   NADP + HMA <=> H+ + NADPH + 3-oxotetradecanoyl-acp  (cytosol)
   Genes: NZ_DS499514_1_3 or NZ_DS499546_1_43

4. (3R)-3-Hydroxybutanoyl-[acyl-carrier-protein] hydro-lyase (rxn05329_c0), EC 4.2.1.59
   (R)-3-Hydroxybutanoyl-[acyl-carrier protein] => H2O + But-2-enoyl-[acyl-carrier protein]  (cytosol)

5. Butyryl-[acyl-carrier protein]:malonyl-CoA C-acyltransferase(decarboxylating, oxoacyl- and enoyl-reducing) (rxn05322_c0), EC 1.3.1.9
   H+ + NADH + But-2-enoyl-[acyl-carrier protein] => NAD + Butyryl-ACP  (cytosol)
   Genes: NZ_DS499514_1_3 or NZ_DS499546_1_42

6. butyryl-[acyl-carrier protein]:malonyl-[acyl-carrier-protein] C-acyltransferase (decarboxylating) (rxn05346_c0), EC 2.3.1.179, 2.3.1.41
   H+ + Butyryl-ACP + Malonyl-acyl-carrierprotein- => CO2 + 3-Oxohexanoyl-[acp] + ACP  (cytosol)
   Genes: NZ_DS499514_1_3 or NZ_DS499546_1_41 or NZ_DS499546_1_44

7. (3R)-3-Hydroxyhexanoyl-[acyl-carrier-protein]:NADP+ oxidoreductase (rxn05337_c0), EC 2.3.1.85, 2.3.1.86
   NADP + D-3-Hydroxyhexanoyl-[acp] <=> H+ + NADPH + 3-Oxohexanoyl-[acp]  (cytosol)
   Genes: NZ_DS499514_1_3 or NZ_DS499546_1_43

8. Butyryl-[acyl-carrier protein]:malonyl-CoA C-acyltransferase(decarboxylating, oxoacyl- and enoyl-reducing and thioester-hydrolysing) (rxn05353_c0), EC 1.3.1.10, 1.3.1.104, 1.3.1.39
   H+ + NADPH + But-2-enoyl-[acyl-carrier protein] => NADP + Butyryl-ACP  (cytosol)
   Genes: NZ_DS499546_1_42

9. 3-hydroxyacyl-[acyl-carrier-protein] dehydratase (n-C4:0) (rxn07981_c0), EC 4.2.1.59
   (R)-3-Hydroxyacyl-[acyl-carrier protein] <=> H2O + But-2-enoyl-[acyl-carrier protein]  (cytosol)

10. (3R)-3-Hydroxybutanoyl-[acyl-carrier-protein] hydro-lyase (rxn05330_c0), EC 2.3.1.85, 2.3.1.86
   D-3-Hydroxyhexanoyl-[acp] <=> H2O + (2E)-Hexenoyl-[acp]  (cytosol)
   Genes: NZ_DS499514_1_3

11. Hexanoyl-[acyl-carrier protein]:malonyl-CoA C-acyltransferase(decarboxylating, oxoacyl- and enoyl-reducing) (rxn05326_c0), EC 1.3.1.9
   H+ + NADH + (2E)-Hexenoyl-[acp] => NAD + Hexanoyl-ACP  (cytosol)
   Genes: NZ_DS499514_1_3 or NZ_DS499546_1_42

12. hexanoyl-[acyl-carrier protein]:malonyl-[acyl-carrier-protein] C-acyltransferase (decarboxylating) (rxn05350_c0), EC 2.3.1.179, 2.3.1.41
   H+ + Hexanoyl-ACP + Malonyl-acyl-carrierprotein- => CO2 + 3-oxooctanoyl-acp + ACP  (cytosol)
   Genes: NZ_DS499514_1_3 or NZ_DS499546_1_41 or NZ_DS499546_1_44

13. (3R)-3-Hydroxyoctanoyl-[acyl-carrier-protein]:NADP+ oxidoreductase (rxn05341_c0), EC 2.3.1.85, 2.3.1.86
   NADP + (R)-3-Hydroxyoctanoyl-[acyl-carrier protein] <=> H+ + NADPH + 3-oxooctanoyl-acp  (cytosol)
   Genes: NZ_DS499514_1_3 or NZ_DS499546_1_43

14. Hexanoyl-[acyl-carrier protein]:oxoacyl- and enoyl-reducing and thioester-hydrolysing) (rxn05357_c0), EC 2.3.1.85, 2.3.1.86
   H+ + NADPH + (2E)-Hexenoyl-[acp] => NADP + Hexanoyl-ACP  (cytosol)
   Genes: NZ_DS499514_1_3 or NZ_DS499546_1_42

15. (3R)-3-Hydroxypalmitoyl-[acyl-carrier-protein] hydro-lyase (rxn05332_c0), EC 2.3.1.85, 2.3.1.86
   R-3-hydroxypalmitoyl-acyl-carrierprotein- <=> H2O + (2E)-Hexadecenoyl-[acp]  (cytosol)
   Genes: NZ_DS499514_1_3

16. Hexadecanoyl-[acyl-carrier protein]:malonyl-CoA C-acyltransferase(decarboxylating, oxoacyl- and enoyl-reducing) (rxn05328_c0), EC 1.3.1.9
   H+ + NADH + (2E)-Hexadecenoyl-[acp] => NAD + hexadecanoyl-acp  (cytosol)
   Genes: NZ_DS499514_1_3 or NZ_DS499546_1_42

17. Hexadecanoyl-[acyl-carrier protein:malonyl-CoA C-acyltransferase(decarboxylating, oxoacyl- and enoyl-reducing and thioester-hydrolysing) (rxn05354_c0), EC 2.3.1.85, 2.3.1.86
   H+ + NADPH + (2E)-Hexadecenoyl-[acp] => NADP + hexadecanoyl-acp  (cytosol)
   Genes: NZ_DS499514_1_3 or NZ_DS499546_1_42

18. trans hexadecenoyl-[acp] reductase (rxn08392_c0), EC 1.3.1.9
   H+ + NADH + (2E)-Hexadecenoyl-[acp] => NAD + Palmitoyl-ACP  (cytosol)
   Genes: NZ_DS499546_1_42

19. 3-oxoacyl-[acyl-carrier-protein] synthase (n-C18:0) (rxn08001_c0), EC 2.3.1.179, 2.3.1.41
   H+ + Malonyl-acyl-carrierprotein- + Palmitoyl-ACP => CO2 + ACP + 3-Oxooctadecanoyl-[acyl-carrier protein]  (cytosol)
   Genes: NZ_DS499546_1_44

20. 3-oxoacyl-[acyl-carrier-protein] reductase (n-C18:0) (rxn07992_c0), EC 1.1.1.100
   H+ + NADPH + 3-Oxooctadecanoyl-[acyl-carrier protein] <=> NADP + R-3-Hydroxyoctadecanoyl-acyl-carrierprotein-  (cytosol)
   Genes: NZ_DS499546_1_43

21. 3-hydroxyacyl-[acyl-carrier-protein] dehydratase (n-C18:0) (rxn07979_c0), EC 4.2.1.59
   R-3-Hydroxyoctadecanoyl-acyl-carrierprotein- => H2O + trans-octadec-2-enoyl-[acyl-carrier protein]  (cytosol)

22. trans hexadecenoyl-[acp] reductase (NADPH, B-specific) (rxn08393_c0), EC 1.3.1.10, 1.3.1.104, 1.3.1.39
   H+ + NADPH + (2E)-Hexadecenoyl-[acp] <=> NADP + Palmitoyl-ACP  (cytosol)
   Genes: NZ_DS499546_1_42

23. (3R)-3-Hydroxybutanoyl-[acyl-carrier-protein] hydro-lyase (rxn05334_c0), EC 2.3.1.85, 2.3.1.86
   (R)-3-Hydroxyoctanoyl-[acyl-carrier protein] => H2O + (2E)-Octenoyl-[acp]  (cytosol)
   Genes: NZ_DS499514_1_3

24. Octanoyl-[acyl-carrier protein]:malonyl-CoA C-acyltransferase(decarboxylating, oxoacyl- and enoyl-reducing) (rxn05325_c0), EC 1.3.1.9
   H+ + NADH + (2E)-Octenoyl-[acp] => NAD + Octanoyl-ACP  (cytosol)
   Genes: NZ_DS499514_1_3 or NZ_DS499546_1_42

25. Octanoyl-[acyl-carrier protein]:malonyl-[acyl-carrier-protein] C-acyltransferase (decarboxylating) (rxn05343_c0), EC 2.3.1.179, 2.3.1.41
   H+ + Octanoyl-ACP + Malonyl-acyl-carrierprotein- => CO2 + 3-oxodecanoyl-acp + ACP  (cytosol)
   Genes: NZ_DS499514_1_3 or NZ_DS499546_1_41 or NZ_DS499546_1_44

26. (3R)-3-Hydroxydecanoyl-[acyl-carrier-protein]:NADP+ oxidoreductase (rxn05338_c0), EC 2.3.1.85, 2.3.1.86
   H+ + NADPH + 3-oxodecanoyl-acp => NADP + (R)-3-Hydroxydecanoyl-[acyl-carrier protein]  (cytosol)
   Genes: NZ_DS499514_1_3 or NZ_DS499546_1_43

27. (3R)-3-Hydroxybutanoyl-[acyl-carrier-protein] hydro-lyase (rxn05333_c0), EC 2.3.1.85, 2.3.1.86
   (R)-3-Hydroxydecanoyl-[acyl-carrier protein] <=> H2O + (2E)-Decenoyl-[acp]  (cytosol)
   Genes: NZ_DS499514_1_3

28. Decanoyl-[acyl-carrier protein]:malonyl-CoA C-acyltransferase(decarboxylating, oxoacyl- and enoyl-reducing) (rxn05327_c0), EC 1.3.1.9
   H+ + NADH + (2E)-Decenoyl-[acp] => NAD + Decanoyl-ACP  (cytosol)
   Genes: NZ_DS499514_1_3 or NZ_DS499546_1_42

29. Decanoyl-[acyl-carrier protein]:malonyl-[acyl-carrier-protein] C-acyltransferase (decarboxylating) (rxn05348_c0), EC 2.3.1.179, 2.3.1.41
   H+ + Decanoyl-ACP + Malonyl-acyl-carrierprotein- => CO2 + 3-oxododecanoyl-acp + ACP  (cytosol)
   Genes: NZ_DS499514_1_3 or NZ_DS499546_1_41 or NZ_DS499546_1_44

30. (3R)-3-Hydroxydodecanoyl-[acyl-carrier-protein]:NADP+ oxidoreductase (rxn05340_c0), EC 2.3.1.85, 2.3.1.86
   NADP + D-3-Hydroxydodecanoyl-[acp] <=> H+ + NADPH + 3-oxododecanoyl-acp  (cytosol)
   Genes: NZ_DS499514_1_3 or NZ_DS499546_1_43

31. Decanoyl-[acyl-carrier protein]:malonyl-CoA C-acyltransferase(decarboxylating, oxoacyl- and enoyl-reducing and thioester-hydrolysing) (rxn05356_c0), EC 2.3.1.85, 2.3.1.86
   H+ + NADPH + (2E)-Decenoyl-[acp] => NADP + Decanoyl-ACP  (cytosol)
   Genes: NZ_DS499514_1_3 or NZ_DS499546_1_42

32. Octanoyl-[acyl-carrier protein]:malonyl-CoA C-acyltransferase(decarboxylating, oxoacyl- and enoyl-reducing and thioester-hydrolysing) (rxn05352_c0), EC 2.3.1.85, 2.3.1.86
   H+ + NADPH + (2E)-Octenoyl-[acp] => NADP + Octanoyl-ACP  (cytosol)
   Genes: NZ_DS499514_1_3 or NZ_DS499546_1_42

33. (3R)-3-Hydroxypalmitoyl-[acyl-carrier-protein] hydro-lyase (rxn05335_c0), EC 2.3.1.85, 2.3.1.86
   HMA <=> H2O + (2E)-Tetradecenoyl-[acp]  (cytosol)
   Genes: NZ_DS499514_1_3

34. Tetradecanoyl-[acyl-carrier protein]:malonyl-CoA C-acyltransferase(decarboxylating, oxoacyl- and enoyl-reducing) (rxn05323_c0), EC 1.3.1.9
   H+ + NADH + (2E)-Tetradecenoyl-[acp] => NAD + Myristoyl-ACP  (cytosol)
   Genes: NZ_DS499514_1_3 or NZ_DS499546_1_42

35. Tetradecanoyl-[acyl-carrier protein]:malonyl-[acyl-carrier-protein] C-acyltransferase (decarboxylating) (rxn05344_c0), EC 2.3.1.179, 2.3.1.41
   H+ + Myristoyl-ACP + Malonyl-acyl-carrierprotein- => CO2 + 3-oxohexadecanoyl-acp + ACP  (cytosol)
   Genes: NZ_DS499514_1_3 or NZ_DS499546_1_41 or NZ_DS499546_1_44

36. (3R)-3-Hydroxypalmitoyl-[acyl-carrier-protein]:NADP+ oxidoreductase (rxn05336_c0), EC 2.3.1.85, 2.3.1.86
   NADP + R-3-hydroxypalmitoyl-acyl-carrierprotein- <=> H+ + NADPH + 3-oxohexadecanoyl-acp  (cytosol)
   Genes: NZ_DS499514_1_3 or NZ_DS499546_1_43

37. Tetradecanoyl-[acyl-carrier protein]:malonyl-CoA C-acyltransferase(decarboxylating, oxoacyl- and enoyl-reducing and thioester-hydrolysing) (rxn05351_c0), EC 2.3.1.85, 2.3.1.86
   H+ + NADPH + (2E)-Tetradecenoyl-[acp] => NADP + Myristoyl-ACP  (cytosol)
   Genes: NZ_DS499514_1_3 or NZ_DS499546_1_42

38. (3R)-3-Hydroxybutanoyl-[acyl-carrier protein]:NADP+ oxidoreductase (rxn05339_c0), EC 2.3.1.85, 2.3.1.86
   NADP + (R)-3-Hydroxybutanoyl-[acyl-carrier protein] <=> H+ + NADPH + Acetoacetyl-ACP  (cytosol)
   Genes: NZ_DS499514_1_3 or NZ_DS499546_1_43

39. Acyl-[acyl-carrier-protein]:malonyl-[acyl-carrier-protein] C-acyltransferase (decarboxylating) (rxn05347_c0), EC 2.3.1.179, 2.3.1.41
   H+ + Malonyl-acyl-carrierprotein- + Acetyl-ACP => CO2 + Acetoacetyl-ACP + ACP  (cytosol)
   Genes: NZ_DS499514_1_3 or NZ_DS499546_1_41 or NZ_DS499546_1_44

40. Dodecanoyl-[acyl-carrier protein]: malonyl-CoA C-acyltransferase(decarboxylating, oxoacyl- and enoyl-reducing and thioester-hydrolysing) (rxn05355_c0), EC 2.3.1.85, 2.3.1.86
   H+ + NADPH + (2E)-Dodecenoyl-[acp] => NADP + Dodecanoyl-ACP  (cytosol)
   Genes: NZ_DS499514_1_3 or NZ_DS499546_1_42

41. 4-methyl-3-oxo-hexanoyl-ACP:NADP+ oxidoreductase (rxn05360_c0), EC 1.1.1.100
   H+ + NADPH + 4-methyl-3-oxo-hexanoyl-ACP <=> NADP + 4-methyl-3-hydroxy-hexanoyl-ACP  (cytosol)
   Genes: NZ_DS499546_1_43

42. 6-methyl-3-oxo-octanoyl-ACP:NADP+ oxidoreductase (rxn05364_c0), EC 1.1.1.100
   H+ + NADPH + 6-methyl-3-oxo-octanoyl-ACP <=> NADP + 6-methyl-3-hydroxy-octanoyl-ACP  (cytosol)
   Genes: NZ_DS499546_1_43

43. 8-methyl-3-oxo-decanoyl-ACP:NADP+ oxidoreductase (rxn05368_c0), EC 1.1.1.100
   H+ + NADPH + 8-methyl-3-oxo-decanoyl-ACP <=> NADP + 8-methyl-3-hydroxy-decanoyl-ACP  (cytosol)
   Genes: NZ_DS499546_1_43

44. 10-methyl-3-oxo-dodecanoyl-ACP:NADP+ oxidoreductase (rxn05372_c0), EC 1.1.1.100
   H+ + NADPH + 10-methyl-3-oxo-dodecanoyl-ACP <=> NADP + 10-methyl-3-hydroxy-dodecanoyl-ACP  (cytosol)
   Genes: NZ_DS499546_1_43

45. 12-methyl-3-oxo-tetra-decanoyl-ACP:NADP+ oxidoreductase (rxn05376_c0), EC 1.1.1.100
   H+ + NADPH + 12-methyl-3-oxo-tetra-decanoyl-ACP <=> NADP + 12-methyl-3-hydroxy-tetra-decanoyl-ACP  (cytosol)
   Genes: NZ_DS499546_1_43

46. 14-methyl-3-oxo-hexa-decanoyl-ACP:NADP+ oxidoreductase (rxn05380_c0), EC 1.1.1.100
   H+ + NADPH + 14-methyl-3-oxo-hexa-decanoyl-ACP <=> NADP + 14-methyl-3-hydroxy-hexa-decanoyl-ACP  (cytosol)
   Genes: NZ_DS499546_1_43

47. 5-methyl-3-oxo-hexanoyl-ACP:NADP+ oxidoreductase (rxn05385_c0), EC 1.1.1.100
   H+ + NADPH + 5-methyl-3-oxo-hexanoyl-ACP <=> NADP + 5-methyl-3-hydroxy-hexanoyl-ACP  (cytosol)
   Genes: NZ_DS499546_1_43

48. 7-methyl-3-oxo-octanoyl-ACP:NADP+ oxidoreductase (rxn05389_c0), EC 1.1.1.100
   H+ + NADPH + 7-methyl-3-oxo-octanoyl-ACP <=> NADP + 7-methyl-3-hydroxy-octanoyl-ACP  (cytosol)
   Genes: NZ_DS499546_1_43

49. 9-methyl-3-oxo-decanoyl-ACP:NADP+ oxidoreductase (rxn05393_c0), EC 1.1.1.100
   H+ + NADPH + 9-methyl-3-oxo-decanoyl-ACP <=> NADP + 9-methyl-3-hydroxy-decanoyl-ACP  (cytosol)
   Genes: NZ_DS499546_1_43

50. 11-methyl-3-oxo-dodecanoyl-ACP:NADP+ oxidoreductase (rxn05397_c0), EC 1.1.1.100
   H+ + NADPH + 11-methyl-3-oxo-dodecanoyl-ACP <=> NADP + 11-methyl-3-hydroxy-dodecanoyl-ACP  (cytosol)
   Genes: NZ_DS499546_1_43

51. 13-methyl-3-oxo-tetra-decanoyl-ACP:NADP+ oxidoreductase (rxn05401_c0), EC 1.1.1.100
   H+ + NADPH + 13-methyl-3-oxo-tetra-decanoyl-ACP <=> NADP + 13-methyl-3-hydroxy-tetra-decanoyl-ACP  (cytosol)
   Genes: NZ_DS499546_1_43

52. 15-methyl-3-oxo-hexa-decanoyl-ACP:NADP+ oxidoreductase (rxn05405_c0), EC 1.1.1.100
   H+ + NADPH + 15-methyl-3-oxo-hexa-decanoyl-ACP <=> NADP + 15-methyl-3-hydroxy-hexa-decanoyl-ACP  (cytosol)
   Genes: NZ_DS499546_1_43

53. 4-methyl-3-oxo-pentanoyl-ACP:NADP+ oxidoreductase (rxn05410_c0), EC 1.1.1.100
   H+ + NADPH + 4-methyl-3-oxo-pentanoyl-ACP <=> NADP + 4-methyl-3-hydroxy-pentanoyl-ACP  (cytosol)
   Genes: NZ_DS499546_1_43

54. 6-methyl-3-oxo-heptanoyl-ACP:NADP+ oxidoreductase (rxn05414_c0), EC 1.1.1.100
   H+ + NADPH + 6-methyl-3-oxo-heptanoyl-ACP <=> NADP + 6-methyl-3-hydroxy-heptanoyl-ACP  (cytosol)
   Genes: NZ_DS499546_1_43

55. 8-methyl-3-oxo-nonanoyl-ACP:NADP+ oxidoreductase (rxn05418_c0), EC 1.1.1.100
   H+ + NADPH + 8-methyl-3-oxo-nonanoyl-ACP <=> NADP + 8-methyl-3-hydroxy-nonanoyl-ACP  (cytosol)
   Genes: NZ_DS499546_1_43

56. 10-methyl-3-oxo-undecanoyl-ACP:NADP+ oxidoreductase (rxn05422_c0), EC 1.1.1.100
   H+ + NADPH + 10-methyl-3-oxo-undecanoyl-ACP <=> NADP + 10-methyl-3-hydroxy-undecanoyl-ACP  (cytosol)
   Genes: NZ_DS499546_1_43

57. 12-methyl-3-oxo-tridecanoyl-ACP:NADP+ oxidoreductase (rxn05426_c0), EC 1.1.1.100
   H+ + NADPH + 12-methyl-3-oxo-tridecanoyl-ACP <=> NADP + 12-methyl-3-hydroxy-tridecanoyl-ACP  (cytosol)
   Genes: NZ_DS499546_1_43

58. 14-methyl-3-oxo-pentadecanoyl-ACP:NADP+ oxidoreductase (rxn05430_c0), EC 1.1.1.100
   H+ + NADPH + 14-methyl-3-oxo-pentadecanoyl-ACP <=> NADP + 14-methyl-3-hydroxy-pentadecanoyl-ACP  (cytosol)
   Genes: NZ_DS499546_1_43

59. 3-Hydroxyoctodecanoyl-ACP:NADP+ oxidoreductase (rxn05461_c0), EC 1.1.1.100
   H+ + NADPH + 3-Oxooctodecanoyl-ACP <=> NADP + 3-Hydroxyoctodecanoyl-ACP  (cytosol)
   Genes: NZ_DS499546_1_43

60. acyl-[acyl-carrier-protein]:NAD+ oxidoreductase (rxn05994_c0), EC 1.3.1.9
   H+ + NADH + trans-2,3-Dehydroacyl-[acyl-carrier protein] => NAD + Acyl-[acyl-carrier protein]  (cytosol)
   Genes: NZ_DS499546_1_42

61. Acyl-[acyl-carrier protein]:NADP+ oxidoreductase (A-specific) (rxn05995_c0), EC 1.3.1.10, 1.3.1.104, 1.3.1.39
   H+ + NADPH + trans-2,3-Dehydroacyl-[acyl-carrier protein] => NADP + Acyl-[acyl-carrier protein]  (cytosol)
   Genes: NZ_DS499546_1_42

62. (3R)-3-Hydroxypalmitoyl-[acyl-carrier protein] hydro-lyase (rxn06698_c0), EC 4.2.1.59
   R-3-hydroxypalmitoyl-acyl-carrierprotein- <=> H2O + 2-Hexadecenoyl-[acyl-carrier protein]  (cytosol)

63. rxn07579 (rxn07579_c0), EC 1.3.1.9
   H+ + NADH + (2E)-Octadecenoyl-[acp] => NAD + Stearoyl-[acyl-carrier protein]  (cytosol)
   Genes: NZ_DS499546_1_42

64. 3-oxoacyl-[acyl-carrier-protein] synthase (n-C12:1) (rxn07997_c0), EC 2.3.1.179, 2.3.1.41
   H+ + Malonyl-acyl-carrierprotein- + cis-dec-3-enoyl-[acyl-carrier protein] => CO2 + ACP + 3-oxo-cis-dodec-5-enoyl-[acyl-carrier protein]  (cytosol)
   Genes: NZ_DS499546_1_44

65. 3-oxoacyl-[acyl-carrier-protein] reductase (n-C12:1) (rxn07987_c0), EC 1.1.1.100
   H+ + NADPH + 3-oxo-cis-dodec-5-enoyl-[acyl-carrier protein] <=> NADP + (R)-3-hydroxy-cis-dodec-5-enoyl-[acyl-carrier protein]  (cytosol)
   Genes: NZ_DS499546_1_43

66. 3-hydroxyacyl-[acyl-carrier-protein] dehydratase (n-C12:1) (rxn07976_c0), EC 4.2.1.59
   (R)-3-hydroxy-cis-dodec-5-enoyl-[acyl-carrier protein] => H2O + trans-3-cis-5-dodecenoyl-[acyl-carrier protein]  (cytosol)

67. enoyl-[acyl-carrier-protein] reductase (NADH) (n-C12:1) (rxn08386_c0), EC 1.3.1.9
   H+ + NADH + trans-3-cis-5-dodecenoyl-[acyl-carrier protein] <=> NAD + cis-dodec-5-enoyl-[acyl-carrier protein]  (cytosol)
   Genes: NZ_DS499546_1_42

68. 3-oxoacyl-[acyl-carrier-protein] synthase (n-C14:1) (rxn07998_c0), EC 2.3.1.179, 2.3.1.41
   H+ + Malonyl-acyl-carrierprotein- + cis-dodec-5-enoyl-[acyl-carrier protein] => CO2 + ACP + 3-oxo-cis-myristol-7-eoyl-[acyl-carrier protein]  (cytosol)
   Genes: NZ_DS499546_1_44

69. 3-oxoacyl-[acyl-carrier-protein] reductase (n-C14:1) (rxn07989_c0), EC 1.1.1.100
   H+ + NADPH + 3-oxo-cis-myristol-7-eoyl-[acyl-carrier protein] <=> NADP + (R)-3-hydroxy-cis-myristol-7-eoyl-[acyl-carrier protein]  (cytosol)
   Genes: NZ_DS499546_1_43

70. 3-hydroxyacyl-[acyl-carrier-protein] dehydratase (n-C14:1) (rxn07977_c0), EC 4.2.1.59
   (R)-3-hydroxy-cis-myristol-7-eoyl-[acyl-carrier protein] => H2O + trans-3-cis-7-myristoleoyl-[acyl-carrier protein]  (cytosol)

71. enoyl-[acyl-carrier-protein] reductase (NADH) (n-C14:1) (rxn08390_c0), EC 1.3.1.9
   H+ + NADH + trans-3-cis-7-myristoleoyl-[acyl-carrier protein] <=> NAD + Tetradecenoyl-ACP  (cytosol)
   Genes: NZ_DS499546_1_42

72. 3-oxoacyl-[acyl-carrier-protein] synthase (n-C16:1) (rxn08000_c0), EC 2.3.1.179, 2.3.1.41
   H+ + Malonyl-acyl-carrierprotein- + Tetradecenoyl-ACP => CO2 + ACP + 3-oxo-cis-palm-9-eoyl-[acyl-carrier protein]  (cytosol)
   Genes: NZ_DS499546_1_44

73. 3-oxoacyl-[acyl-carrier-protein] reductase (n-C16:1) (rxn07991_c0), EC 1.1.1.100
   H+ + NADPH + 3-oxo-cis-palm-9-eoyl-[acyl-carrier protein] <=> NADP + (R)-3-hydroxy-cis-palm-9-eoyl-[acyl-carrier protein]  (cytosol)
   Genes: NZ_DS499546_1_43

74. 3-hydroxyacyl-[acyl-carrier-protein] dehydratase (n-C16:1) (rxn07978_c0), EC 4.2.1.59
   (R)-3-hydroxy-cis-palm-9-eoyl-[acyl-carrier protein] => H2O + trans-3-cis-9-palmitoleoyl-[acyl-carrier protein]  (cytosol)

75. enoyl-[acyl-carrier-protein] reductase (NADH) (n-C16:1) (rxn08394_c0), EC 1.3.1.9
   H+ + NADH + trans-3-cis-9-palmitoleoyl-[acyl-carrier protein] <=> NAD + Hexadecenoyl-ACP  (cytosol)
   Genes: NZ_DS499546_1_42

76. 3-oxoacyl-[acyl-carrier-protein] synthase (n-C18:1) (rxn08002_c0), EC 2.3.1.179, 2.3.1.41
   H+ + Malonyl-acyl-carrierprotein- + Hexadecenoyl-ACP => CO2 + ACP + 3-oxo-cis-vacc-11-enoyl-[acyl-carrier protein]  (cytosol)
   Genes: NZ_DS499546_1_44

77. 3-oxoacyl-[acyl-carrier-protein] reductase (n-C18:1) (rxn07993_c0), EC 1.1.1.100
   H+ + NADPH + 3-oxo-cis-vacc-11-enoyl-[acyl-carrier protein] <=> NADP + (R)-3-hydroxy-cis-vacc-11-enoyl-[acyl-carrier protein]  (cytosol)
   Genes: NZ_DS499546_1_43

78. 3-hydroxyacyl-[acyl-carrier-protein] dehydratase (n-C18:1) (rxn07980_c0), EC 4.2.1.59
   (R)-3-hydroxy-cis-vacc-11-enoyl-[acyl-carrier protein] => H2O + trans-3-cis-11-vacceoyl-[acyl-carrier protein]  (cytosol)

79. enoyl-[acyl-carrier-protein] reductase (NADH) (n-C18:1) (rxn08398_c0), EC 1.3.1.9
   H+ + NADH + trans-3-cis-11-vacceoyl-[acyl-carrier protein] <=> NAD + Octadecenoyl-ACP  (cytosol)
   Genes: NZ_DS499546_1_42

80. enoyl-[acyl-carrier-protein] reductase (NADPH) (n-C18:1) (rxn08399_c0), EC 1.3.1.10, 1.3.1.104, 1.3.1.39
   H+ + NADPH + trans-3-cis-11-vacceoyl-[acyl-carrier protein] <=> NADP + Octadecenoyl-ACP  (cytosol)
   Genes: NZ_DS499546_1_42

81. enoyl-[acyl-carrier-protein] reductase (NADPH) (n-C16:1) (rxn08395_c0), EC 1.3.1.10, 1.3.1.104, 1.3.1.39
   H+ + NADPH + trans-3-cis-9-palmitoleoyl-[acyl-carrier protein] <=> NADP + Hexadecenoyl-ACP  (cytosol)
   Genes: NZ_DS499546_1_42

82. enoyl-[acyl-carrier-protein] reductase (NADPH) (n-C14:1) (rxn08391_c0), EC 1.3.1.10, 1.3.1.104, 1.3.1.39
   H+ + NADPH + trans-3-cis-7-myristoleoyl-[acyl-carrier protein] <=> NADP + Tetradecenoyl-ACP  (cytosol)
   Genes: NZ_DS499546_1_42

83. enoyl-[acyl-carrier-protein] reductase (NADPH) (n-C12:1) (rxn08387_c0), EC 1.3.1.10, 1.3.1.104, 1.3.1.39
   H+ + NADPH + trans-3-cis-5-dodecenoyl-[acyl-carrier protein] <=> NADP + cis-dodec-5-enoyl-[acyl-carrier protein]  (cytosol)
   Genes: NZ_DS499546_1_42

84. b-ketoacyl synthetase (Iso-C14:0) (rxn13667_c0), EC 2.3.1.179, 2.3.1.41
   12 H+ + 8 NADPH + 4 Malonyl-acyl-carrierprotein- + Iso-C6:0 ACP => 4 CO2 + 4 H2O + 8 NADP + 4 ACP + Iso-C14:0 ACP  (cytosol)
   Genes: NZ_DS499546_1_44

85. b-ketoacyl synthetase (Iso-C15:0) (rxn13668_c0), EC 2.3.1.179, 2.3.1.41
   12 H+ + 8 NADPH + 4 Malonyl-acyl-carrierprotein- + Iso-C7:0 ACP => 4 CO2 + 4 H2O + 8 NADP + 4 ACP + iso-C15:0 ACP  (cytosol)
   Genes: NZ_DS499546_1_44

86. b-ketoacyl synthetase (C15:0) (rxn13669_c0), EC 2.3.1.179, 2.3.1.41
   15 H+ + 10 NADPH + 5 Malonyl-acyl-carrierprotein- + Fatty Acid (n-C5:0 ACP) => 5 CO2 + 5 H2O + 10 NADP + 5 ACP + pentadecanoyl-ACP (n-C15:0ACP)  (cytosol)
   Genes: NZ_DS499546_1_44

87. b-ketoacyl synthetase (Iso-C16:0) (rxn13671_c0), EC 2.3.1.179, 2.3.1.41
   15 H+ + 10 NADPH + 5 Malonyl-acyl-carrierprotein- + Iso-C6:0 ACP => 5 CO2 + 5 H2O + 10 NADP + 5 ACP + Iso-C16:0 ACP  (cytosol)
   Genes: NZ_DS499546_1_44

88. b-ketoacyl synthetase (C17:0) (rxn13673_c0), EC 2.3.1.179, 2.3.1.41
   18 H+ + 12 NADPH + 6 Malonyl-acyl-carrierprotein- + Fatty Acid (n-C5:0 ACP) => 6 CO2 + 6 H2O + 12 NADP + 6 ACP + heptadecanoyl-ACP (n-C17:0ACP)  (cytosol)
   Genes: NZ_DS499546_1_44

Genes: NZ_DS499514_1_3, NZ_DS499546_1_42, NZ_DS499546_1_43, NZ_DS499546_1_41, NZ_DS499546_1_44